Pyruvate metabolism in Lactobacillus helveticus
Subsystem of Lactobacillus helveticus strain Lh 23 (Tjmoutinho/Lactobacillus), a genome-scale metabolic model of Lactobacillus helveticus. It holds 8 reactions and 11 genes.
The model file names no subsystems; reactions are grouped by the subsystem or pathway that their identifiers have in BiGG, VMH, KEGG or MetaCyc, so a group may be only a fragment of its pathway.

1. (R)-Lactate:ferricytochrome-c 2-oxidoreductase (rxn00146_c), EC 1.1.2.4
   2 Cytochrome c3+ + D-Lactate <=> Pyruvate + 2 H+ + 2 Cytochrome c2+  (cytosol)
   Genes: 1587__SBML_DOTSBML_DOT__peg.1723

2. (R)-Lactate:NAD+ oxidoreductase (rxn00500_c), EC 1.1.1.28
   NAD + D-Lactate <=> NADH + Pyruvate + H+  (cytosol)
   Genes: 1587__SBML_DOTSBML_DOT__peg.1723 or 1587__SBML_DOTSBML_DOT__peg.1723

3. (S)-Lactate:ferricytochrome-c 2-oxidoreductase (rxn00145_c), EC 1.1.2.3
   2 Cytochrome c3+ + L-Lactate <=> Pyruvate + 2 H+ + 2 Cytochrome c2+  (cytosol)
   Genes: 1587__SBML_DOTSBML_DOT__peg.2155 or 1587__SBML_DOTSBML_DOT__peg.575 or 1587__SBML_DOTSBML_DOT__peg.636

4. phosphate:oxaloacetate carboxy-lyase (adding phosphate;phosphoenolpyruvate-forming) (rxn00251_c), EC 4.1.1.31
   Phosphate + Oxaloacetate + H+ <=> H2O + CO2 + Phosphoenolpyruvate  (cytosol)
   Genes: 1587__SBML_DOTSBML_DOT__peg.2515

5. oxaloacetate carboxy-lyase (pyruvate-forming) (rxn00162_c), EC 1.1.1.38, 1.1.1.40, 4.1.1.112
   Oxaloacetate + H+ => CO2 + Pyruvate  (cytosol)
   Genes: 1587__SBML_DOTSBML_DOT__peg.893

6. diphosphate:acetate phosphotransferase (rxn00230_c), EC 2.7.2.12
   PPi + Acetate <=> Phosphate + Acetylphosphate  (cytosol)
   Genes: 1587__SBML_DOTSBML_DOT__peg.2054 or 1587__SBML_DOTSBML_DOT__peg.2055

7. (S)-lactate acetaldehyde-lyase (formate-forming) (rxn00542_c), EC 4.1.2.36
   L-Lactate <=> Formate + Acetaldehyde  (cytosol)
   Genes: 1587__SBML_DOTSBML_DOT__peg.193 or 1587__SBML_DOTSBML_DOT__peg.194 or 1587__SBML_DOTSBML_DOT__peg.2101

8. 2-Oxopropanal:NADP+ oxidoreductase (rxn00150_c), EC 1.2.1.49
   H2O + NADP + 2-Oxopropanal => NADPH + Pyruvate + 2 H+  (cytosol)